De Novo Triacylglycerol Biosynthesis TG(16:1(9Z)/18:2(9Z,12Z)/20:0) (SMP0089583, PW090603)

Organism: Rattus norvegicus
Category: Metabolic

Summary
A triglyceride (TG, triacylglycerol, TAG, or triacylglyceride) is an ester derived from glycerol and three fatty acids. Triglycerides are the main constituents of body fat in humans and other animals, as well as vegetable fat. They are also present in the blood to enable the bidirectional transference of adipose fat and blood glucose from the liver, and are a major component of human skin oils (Wikipedia). De novo biosynthesis of triglycerides is also known as the phosphatidic acid pathway, and it is mainly associated with the liver and adipose tissue. All membrane-localized enzymes are coloured dark green in the image. First, dihydroxyacetone phosphate (or glycerone phosphate) from glycolysis is used by the cytosolic enzyme glycerol-3-phosphate dehydrogenase [NAD(+)] to synthesize sn-glycerol 3-phosphate. Second, the mitochondrial outer membrane enzyme glycerol-3-phosphate acyltransferase esterifies an acyl-group to the sn-1 position of sn-glycerol 3-phosphate to form 1-acyl-sn-glycerol 3-phosphate (lysophosphatidic acid or LPA). The next three steps are localized to the endoplasmic reticulum membrane. The enzyme 1-acyl-sn-glycerol-3-phosphate acyltransferase converts LPA into phosphatidic acid (1,2-diacyl-sn-glycerol 3-phosphate) by esterifying an acyl-group to the sn-2 position of the glycerol backbone. Next, magnesium-dependent phosphatidate phosphatase catalyzes the conversion of phosphatidic acid into diacylglycerol. Last, the enzyme diacylglycerol O-acyltransferase synthesizes triacylglycerol from diacylglycerol and a fatty acyl-CoA.

Steps
1. NADH + Dihydroxyacetone phosphate + Hydrogen Ion => NAD + Glycerol 3-phosphate; enzyme: Glycerol-3-phosphate dehydrogenase [NAD(+)], cytoplasmic (Gpd1l)
2. Palmitoleyl-CoA + Glycerol 3-phosphate => Coenzyme A + LPA(16:1(9Z)/0:0); enzyme: Glycerol-3-phosphate acyltransferase 2, mitochondrial (Gpat2)
3. Transport: LPA(16:1(9Z)/0:0) [Mitochondrial Outer Membrane] => LPA(16:1(9Z)/0:0) [Endoplasmic Reticulum Membrane]
4. Linoleoyl-CoA + LPA(16:1(9Z)/0:0) => Coenzyme A + PA(16:1(9Z)/18:2(9Z,12Z)); enzyme: 1-acylglycerol-3-phosphate O-acyltransferase 1
5. PA(16:1(9Z)/18:2(9Z,12Z)) + Water => DG(16:1(9Z)/18:2(9Z,12Z)/0:0) + Phosphate; enzyme: Lipin 2
6. Eicosanoyl-CoA + DG(16:1(9Z)/18:2(9Z,12Z)/0:0) => Coenzyme A + TG(16:1(9Z)/18:2(9Z,12Z)/20:0)[iso6]; enzyme: Diacylglycerol O-acyltransferase (Dgat1)

Linked pathways
Glycolysis via Dihydroxyacetone phosphate

Proteins
Glycerol-3-phosphate dehydrogenase [NAD(+)] (Gpd1l, D3ZAP9); Glycerol-3-phosphate acyltransferase 2, mitochondrial (Gpat2, D3ZI76); 1-acylglycerol-3-phosphate O-acyltransferase 1; Lipin 2; Diacylglycerol O-acyltransferase 1 (Dgat1, Q9ERM3)

Metabolites
Coenzyme A; DG(16:1(9Z)/18:2(9Z,12Z)/0:0); Dihydroxyacetone phosphate; Eicosanoyl-CoA; Glycerol 3-phosphate; Hydrogen Ion; LPA(16:1(9Z)/0:0); Linoleoyl-CoA; NAD; NADH; PA(16:1(9Z)/18:2(9Z,12Z)); Palmitoleyl-CoA; Phosphate; TG(16:1(9Z)/18:2(9Z,12Z)/20:0)[iso6]; Water